Nitrogen metabolism in Pseudomonas aeruginosa PAO1
Subsystem of Integrated_model_2008_MOPS_glycerol_lb1000_GPR_C0063_bio037 (medeirosfilho1/Integration-paeruginosa), a genome-scale metabolic model of Pseudomonas aeruginosa PAO1. It holds 4 reactions.
The model file names no subsystems; reactions are grouped by the subsystem or pathway that their identifiers have in BiGG, VMH, KEGG or MetaCyc, so a group may be only a fragment of its pathway.

- Cyanate + 3 H+ + Bicarbonate => 2 CO2 + Ammonium in the cytosol. Cyanate aminohydrolase (EC 4.2.1.104), no gene assigned.
- Ferrocytochrome c C42H53FeN8O6S2 + 2 H+ + Nitrite => Ferricytochrome c C42H52FeN8O6S2 + H2O + Nitric oxide in the cytosol. NIR, no gene assigned.
- 2 H+ + H2O + (-)-Ureidoglycolate => CO2 + Glyoxylate + 2 Ammonium in the cytosol. Ureidoglycolate hydrolase (EC 3.5.1.116, 3.5.3.19), no gene assigned.
- Allantoin + H2O => Allantoate + H+ in the cytosol. Allantoinase (EC 3.5.2.5), no gene assigned.